A KEGG organism pathway
Organism: Xanthomonas rydalmerensis (Prokaryotes > Bacteria > other Gammaproteobacteria > Xanthomonas)
Projected from a reference pathway through KEGG orthologs, so not all of it need apply to this organism.
Only part of this genome's gene assignments is listed here.

## Reaction sequence 1 (genes listed for only part of it)
(1) UDP <=> dUDP. Reaction R02018.
(2) dUDP <=> dUTP. ATP + dUDP <=> ADP + dUTP (R02331, EC 2.7.4.6). Catalysed by nucleoside-diphosphate kinase: ndk (QN244_09620).
(3) dUTP => dUMP. dUTP + H2O <=> dUMP + Diphosphate (R02100, EC 3.6.1.23). Catalysed by dUTP diphosphatase: dut (QN244_02235).
(4) dUMP => dTMP. Reaction R02101 or R06613.
(5) dTMP => dTDP. ATP + dTMP <=> ADP + dTDP (R02094, EC 2.7.4.9). Catalysed by dTMP kinase: tmk (QN244_15895).
(6) dTDP <=> dTTP. ATP + dTDP <=> ADP + dTTP (R02093, EC 2.7.4.6). Catalysed by nucleoside-diphosphate kinase: ndk.

## Reaction sequence 2 (genes listed for only part of it)
(1) IMP => N6-(1,2-Dicarboxyethyl)-AMP. Reaction R01135.
(2) N6-(1,2-Dicarboxyethyl)-AMP => AMP. N6-(1,2-Dicarboxyethyl)-AMP <=> Fumarate + AMP (R01083, EC 4.3.2.2). Catalysed by adenylosuccinate lyase: purB (QN244_08900).
(3) AMP <=> ADP. Reaction R00127 or R00333.
(4) ADP <=> ATP. ATP + NDP <=> ADP + Nucleoside triphosphate (R00331, EC 2.7.4.6). Catalysed by nucleoside-diphosphate kinase: ndk.

## Reaction sequence 3 (genes listed for only part of it)
(1) ADP => dADP. Reaction R02017.
(2) dADP <=> dATP. ATP + dADP <=> ADP + dATP (R01137, EC 2.7.4.6). Catalysed by nucleoside-diphosphate kinase: ndk.
(3) New starting compound: GDP => dGDP. Reaction R02019.
(4) dGDP <=> dGTP. ATP + dGDP <=> ADP + dGTP (R01857, EC 2.7.4.6). Catalysed by nucleoside-diphosphate kinase: ndk.
(5) New starting compound: CDP => dCDP. Reaction R02024.
(6) dCDP <=> dCTP. ATP + dCDP <=> ADP + dCTP (R02326, EC 2.7.4.6). Catalysed by nucleoside-diphosphate kinase: ndk.
(7) New starting compound: UDP <=> dUDP. Reaction R02018.
(8) dUDP <=> dUTP. Reaction R02331 (ndk), as in step 2 of reaction sequence 1.

## Reaction sequence 4 (genes listed for only part of it)
(1) AMP => IMP. Reaction R00181.
(2) IMP => Inosine. IMP + H2O <=> Inosine + Orthophosphate (R01126, EC 3.1.3.5). Catalysed by 5'/3'-nucleotidase: surE (QN244_12040).
(3) From the substrate of step 1: AMP => Adenosine. AMP + H2O <=> Adenosine + Orthophosphate (R00183, EC 3.1.3.5). Catalysed by 5'/3'-nucleotidase: surE.
(4) Adenosine => Inosine. Adenosine + H2O <=> Inosine + Ammonia (R01560, EC 3.5.4.4). Catalysed by purine-nucleoside/S-methyl-5'-thioadenosine phosphorylase / adenosine deaminase: pgeF (QN244_05635).
(5) Inosine <=> Hypoxanthine. Inosine + Orthophosphate <=> Hypoxanthine + alpha-D-Ribose 1-phosphate (R01863, EC 2.4.2.1). Catalysed by purine-nucleoside/S-methyl-5'-thioadenosine phosphorylase / adenosine deaminase: pgeF.
(6) Hypoxanthine => Xanthine. Reaction R01768 or R01769.
(7) Xanthine => Urate. Reaction R02103 or R02107.

## Reaction sequence 5 (genes listed for only part of it)
(1) IMP => Xanthosine 5'-phosphate. IMP + NAD+ + H2O <=> Xanthosine 5'-phosphate + NADH + H+ (R01130, EC 1.1.1.205). Catalysed by IMP dehydrogenase: guaB (QN244_09690).
(2) Xanthosine 5'-phosphate => GMP. Reaction R01230 or R01231.
(3) GMP <=> GDP. ATP + GMP <=> ADP + GDP (R00332, EC 2.7.4.8). Catalysed by guanylate kinase: gmk (QN244_04955).
(4) GDP <=> GTP. ATP + GDP <=> ADP + GTP (R00330, EC 2.7.4.6). Catalysed by nucleoside-diphosphate kinase: ndk.

## Reaction sequence 6 (genes listed for only part of it)
(1) UMP <=> UDP. ATP + UMP <=> ADP + UDP (R00158, EC 2.7.4.22). Catalysed by uridylate kinase: pyrH (QN244_07190).
(2) UDP <=> UTP. ATP + UDP <=> ADP + UTP (R00156, EC 2.7.4.6). Catalysed by nucleoside-diphosphate kinase: ndk.
(3) UTP => CTP. Reaction R00571 or R00573.
(4) CTP <=> CDP. ATP + CDP <=> ADP + CTP (R00570, EC 2.7.4.6). Catalysed by nucleoside-diphosphate kinase: ndk.

## Reaction sequence 7 (genes listed for only part of it)
(1) GMP => Guanosine. GMP + H2O <=> Guanosine + Orthophosphate (R01227, EC 3.1.3.5). Catalysed by 5'/3'-nucleotidase: surE.
(2) Guanosine <=> Guanine. Guanosine + Orthophosphate <=> Guanine + alpha-D-Ribose 1-phosphate (R02147, EC 2.4.2.1). Catalysed by purine-nucleoside/S-methyl-5'-thioadenosine phosphorylase / adenosine deaminase: pgeF.
(3) Guanine => Xanthine. Reaction R01676.
(4) Xanthine => Urate. Reaction R02103 or R02107.

## Further reactions
- AMP => Adenine. AMP + H2O <=> Adenine + D-Ribose 5-phosphate (R00182, EC 3.2.2.4). Catalysed by pyrimidine/purine-5'-nucleotide nucleosidase: ppnN (QN244_07935).
- dGMP => Deoxyguanosine. dGMP + H2O <=> Deoxyguanosine + Orthophosphate (R01968, EC 3.1.3.5). Catalysed by 5'/3'-nucleotidase: surE.
- dGMP <=> dGDP. ATP + dGMP <=> ADP + dGDP (R02090, EC 2.7.4.8). Catalysed by guanylate kinase: gmk.
- CMP => Cytosine. CMP + H2O <=> Cytosine + D-Ribose 5-phosphate (R00510, EC 3.2.2.10). Catalysed by pyrimidine/purine-5'-nucleotide nucleosidase: ppnN.
- Uracil => UMP. UMP + Diphosphate <=> Uracil + 5-Phospho-alpha-D-ribose 1-diphosphate (R00966, EC 2.4.2.9). Catalysed by uracil phosphoribosyltransferase: upp (QN244_13660).
- UMP => Uridine. UMP + H2O <=> Uridine + Orthophosphate (R00963, EC 3.1.3.5, 3.1.3.-). Catalysed by 5'/3'-nucleotidase: surE; pyrimidine 5'-nucleotidase: yjjG (QN244_21000).
- UMP => Uracil. UMP + H2O <=> Uracil + D-Ribose 5-phosphate (R12955, EC 3.2.2.10). Catalysed by pyrimidine/purine-5'-nucleotide nucleosidase: ppnN.
- CMP => Cytidine. CMP + H2O <=> Cytidine + Orthophosphate (R00511, EC 3.1.3.5, 3.1.3.-). Catalysed by 5'/3'-nucleotidase: surE; pyrimidine 5'-nucleotidase: yjjG.
- CMP <=> CDP. ATP + CMP <=> ADP + CDP (R00512, EC 2.7.4.25). Catalysed by CMP/dCMP kinase: cmk (QN244_09565).
- dUMP => dUDP. ATP + dUMP <=> ADP + dUDP (R02098, EC 2.7.4.9). Catalysed by dTMP kinase: tmk.
- dUMP => Deoxyuridine. dUMP + H2O <=> Deoxyuridine + Orthophosphate (R02102, EC 3.1.3.5, 3.1.3.-). Catalysed by 5'/3'-nucleotidase: surE; pyrimidine 5'-nucleotidase: yjjG.
- dCMP => Deoxycytidine. dCMP + H2O <=> Deoxycytidine + Orthophosphate (R01664, EC 3.1.3.5, 3.1.3.-). Catalysed by 5'/3'-nucleotidase: surE; pyrimidine 5'-nucleotidase: yjjG.
- dCMP <=> dCDP. ATP + dCMP <=> ADP + dCDP (R01665, EC 2.7.4.25). Catalysed by CMP/dCMP kinase: cmk.
- dCTP => dUTP. dCTP + H2O <=> dUTP + Ammonia (R02325, EC 3.5.4.13). Catalysed by dCTP deaminase: dcd (QN244_14200).
- dTMP => Thymidine. dTMP + H2O <=> Thymidine + Orthophosphate (R01569, EC 3.1.3.5, 3.1.3.-). Catalysed by 5'/3'-nucleotidase: surE; pyrimidine 5'-nucleotidase: yjjG.
- dTMP => Thymine. dTMP + H2O <=> Thymine + 2-Deoxy-D-ribose 1-phosphate (R12956, EC 3.2.2.10). Catalysed by pyrimidine/purine-5'-nucleotide nucleosidase: ppnN.
- dTTP => dTMP. dTTP + H2O <=> dTMP + Diphosphate (R11323, EC 3.6.1.9). Catalysed by nucleoside triphosphate diphosphatase: mazG (QN244_06395).
- Adenosine <=> AMP. ATP + Adenosine <=> ADP + AMP (R00185, EC 2.7.1.20). Catalysed by adenosine kinase: QN244_03950.
- Adenosine <=> Adenine. Adenosine + Orthophosphate <=> Adenine + alpha-D-Ribose 1-phosphate (R01561, EC 2.4.2.1). Catalysed by purine-nucleoside/S-methyl-5'-thioadenosine phosphorylase / adenosine deaminase: pgeF.
- Xanthosine 5'-phosphate => Xanthosine. Xanthosine 5'-phosphate + H2O <=> Xanthosine + Orthophosphate (R02719, EC 3.1.3.5). Catalysed by 5'/3'-nucleotidase: surE.
- ATP => AMP. ATP + H2O <=> AMP + Diphosphate (R00087, EC 3.6.1.9). Catalysed by nucleoside triphosphate diphosphatase: mazG.
- GTP => GMP. GTP + H2O <=> GMP + Diphosphate (R00426, EC 3.6.1.9). Catalysed by nucleoside triphosphate diphosphatase: mazG.
- UTP => UMP. UTP + H2O <=> UMP + Diphosphate (R00662, EC 3.6.1.9). Catalysed by nucleoside triphosphate diphosphatase: mazG.
- CTP => CMP. CTP + H2O <=> CMP + Diphosphate (R00515, EC 3.6.1.9). Catalysed by nucleoside triphosphate diphosphatase: mazG.
- XTP => Xanthosine 5'-phosphate. XTP + H2O <=> Xanthosine 5'-phosphate + Diphosphate (R02720, EC 3.6.1.66). Catalysed by XTP/dITP diphosphohydrolase: rdgB (QN244_04935).
- dIDP <=> dITP. ATP + dIDP <=> ADP + dITP (R03530, EC 2.7.4.6). Catalysed by nucleoside-diphosphate kinase: ndk.
- dITP => 2'-Deoxyinosine 5'-phosphate. dITP + H2O <=> 2'-Deoxyinosine 5'-phosphate + Diphosphate (R03531, EC 3.6.1.66). Catalysed by XTP/dITP diphosphohydrolase: rdgB.
- 2'-Deoxyinosine 5'-phosphate => Deoxyinosine. 2'-Deoxyinosine 5'-phosphate + H2O <=> Deoxyinosine + Orthophosphate (R12958, EC 3.1.3.5). Catalysed by 5'/3'-nucleotidase: surE.
- IDP <=> ITP. ATP + IDP <=> ADP + ITP (R00722, EC 2.7.4.6). Catalysed by nucleoside-diphosphate kinase: ndk.
- dAMP => Deoxyadenosine. dAMP + H2O <=> Deoxyadenosine + Orthophosphate (R02088, EC 3.1.3.5). Catalysed by 5'/3'-nucleotidase: surE.

Name of this pathway: Nucleotide metabolism - Xanthomonas rydalmerensis
KEGG pathway xry01232
Class: Pathway map

## Modules complete in this genome
- Adenine ribonucleotide biosynthesis, IMP => ADP,ATP (M00049)
- Pyrimidine deoxyribonucleotide biosynthesis, UDP => dTTP (M00938)
